Pathway: 2-Oxocarboxylic acid metabolism - Duncaniella sp. C9
KEGG pathway duq01210
Organism: Duncaniella sp. C9 (Prokaryotes > Bacteria > Bacteroidota > Duncaniella)
Genes are placed on KEGG's reference pathway by orthology. The organism may not use every step.
Only part of this genome's gene assignments is listed here.
Class: Pathway map

[Valine/isoleucine biosynthesis, pyruvate => valine / 2-oxobutanoate => isoleucine (module M00019, complete in this genome)]
Step 1: Pyruvate => (S)-2-Acetolactate. (S)-2-Acetolactate + CO2 <=> 2 Pyruvate (R00226, EC 2.2.1.6). Catalysed by acetolactate synthase I/II/III large subunit: ilvB (E7745_05775); acetolactate synthase I/III small subunit: ilvN (E7745_05770).
Step 2: (S)-2-Acetolactate <=> 3-Hydroxy-3-methyl-2-oxobutanoic acid (R05071, EC 1.1.1.86). Catalysed by ketol-acid reductoisomerase: ilvC (E7745_05760).
Step 3: 3-Hydroxy-3-methyl-2-oxobutanoic acid => (R)-2,3-Dihydroxy-3-methylbutanoate. (R)-2,3-Dihydroxy-3-methylbutanoate + NADP+ <=> 3-Hydroxy-3-methyl-2-oxobutanoic acid + NADPH + H+ (R04440, EC 1.1.1.86). Catalysed by ketol-acid reductoisomerase: ilvC.
* Alternative to steps 2-3: (S)-2-Acetolactate => (R)-2,3-Dihydroxy-3-methylbutanoate. (R)-2,3-Dihydroxy-3-methylbutanoate + NADP+ <=> (S)-2-Acetolactate + NADPH + H+ (R04439, EC 1.1.1.86). Catalysed by ketol-acid reductoisomerase: ilvC.
Step 4: (R)-2,3-Dihydroxy-3-methylbutanoate => 3-Methyl-2-oxobutanoic acid. (R)-2,3-Dihydroxy-3-methylbutanoate <=> 3-Methyl-2-oxobutanoic acid + H2O (R04441, EC 4.2.1.9). Catalysed by dihydroxy-acid dehydratase: ilvD (E7745_05780).
Step 5: 3-Methyl-2-oxobutanoic acid <=> L-Valine. Reaction R01214.
Step 6: New starting compound: 2-Oxobutanoate => (S)-2-Aceto-2-hydroxybutanoate. Pyruvate + 2-Oxobutanoate <=> (S)-2-Aceto-2-hydroxybutanoate + CO2 (R08648, EC 2.2.1.6). Catalysed by acetolactate synthase I/II/III large subunit: ilvB; acetolactate synthase I/III small subunit: ilvN.
Step 7: (S)-2-Aceto-2-hydroxybutanoate <=> (R)-3-Hydroxy-3-methyl-2-oxopentanoate (R05069, EC 1.1.1.86). Catalysed by ketol-acid reductoisomerase: ilvC.
Step 8: (R)-3-Hydroxy-3-methyl-2-oxopentanoate => (R)-2,3-Dihydroxy-3-methylpentanoate. (R)-2,3-Dihydroxy-3-methylpentanoate + NADP+ <=> (R)-3-Hydroxy-3-methyl-2-oxopentanoate + NADPH + H+ (R05068, EC 1.1.1.86). Catalysed by ketol-acid reductoisomerase: ilvC.
Step 9: (R)-2,3-Dihydroxy-3-methylpentanoate => (S)-3-Methyl-2-oxopentanoic acid. (R)-2,3-Dihydroxy-3-methylpentanoate <=> (S)-3-Methyl-2-oxopentanoic acid + H2O (R05070, EC 4.2.1.9). Catalysed by dihydroxy-acid dehydratase: ilvD.
Step 10: (S)-3-Methyl-2-oxopentanoic acid <=> L-Isoleucine. Reaction R02199.

[Isoleucine biosynthesis, pyruvate => 2-oxobutanoate (module M00535, complete in this genome)]
Step 1: Pyruvate => (R)-2-Methylmalate. Reaction R07399.
Step 2: (R)-2-Methylmalate => 2-Methylmaleate. (R)-2-Methylmalate <=> 2-Methylmaleate + H2O (R03896, EC 4.2.1.35). Catalysed by 3-isopropylmalate/(R)-2-methylmalate dehydratase large subunit: leuC (E7745_04940); 3-isopropylmalate/(R)-2-methylmalate dehydratase small subunit: leuD (E7745_04935).
Step 3: 2-Methylmaleate => D-erythro-3-Methylmalate. 2-Methylmaleate + H2O <=> D-erythro-3-Methylmalate (R03898, EC 4.2.1.35). Catalysed by 3-isopropylmalate/(R)-2-methylmalate dehydratase large subunit: leuC; 3-isopropylmalate/(R)-2-methylmalate dehydratase small subunit: leuD.
Step 4: D-erythro-3-Methylmalate => 2-Oxobutanoate. 2-Oxobutanoate + CO2 + NADH + H+ <=> D-erythro-3-Methylmalate + NAD+ (R00994, EC 1.1.1.85). Catalysed by 3-isopropylmalate dehydrogenase: leuB (E7745_04925).

[Leucine biosynthesis, 2-oxoisovalerate => 2-oxoisocaproate (module M00432, complete in this genome)]
Step 1: 3-Methyl-2-oxobutanoic acid + Acetyl-CoA => alpha-Isopropylmalate. Reaction R01213.
Step 2: alpha-Isopropylmalate => (2R,3S)-3-Isopropylmalate. alpha-Isopropylmalate <=> 2-Isopropylmaleate + H2O (R03968, EC 4.2.1.33). Catalysed by 3-isopropylmalate/(R)-2-methylmalate dehydratase large subunit: leuC; 3-isopropylmalate/(R)-2-methylmalate dehydratase small subunit: leuD. Then: (2R,3S)-3-Isopropylmalate <=> 2-Isopropylmaleate + H2O (R04001, EC 4.2.1.33). Catalysed by 3-isopropylmalate/(R)-2-methylmalate dehydratase large subunit: leuC; 3-isopropylmalate/(R)-2-methylmalate dehydratase small subunit: leuD.
Step 3: (2R,3S)-3-Isopropylmalate => 4-Methyl-2-oxopentanoate. (2R,3S)-3-Isopropylmalate + NAD+ <=> (2S)-2-Isopropyl-3-oxosuccinate + NADH + H+ (R04426, EC 1.1.1.85). Catalysed by 3-isopropylmalate dehydrogenase: leuB. Then: 4-Methyl-2-oxopentanoate + CO2 <=> (2S)-2-Isopropyl-3-oxosuccinate (R01652). Non-enzymatic.

[Pyruvate oxidation, pyruvate => acetyl-CoA (module M00307, complete in this genome)]
Step 1: Pyruvate + Thiamin diphosphate => 2-(alpha-Hydroxyethyl)thiamine diphosphate. Pyruvate + Thiamin diphosphate <=> 2-(alpha-Hydroxyethyl)thiamine diphosphate + CO2 (R00014, EC 2.2.1.6). Catalysed by acetolactate synthase I/II/III large subunit: ilvB; acetolactate synthase I/III small subunit: ilvN.
Step 2: 2-(alpha-Hydroxyethyl)thiamine diphosphate + Enzyme N6-(lipoyl)lysine => [Dihydrolipoyllysine-residue acetyltransferase] S-acetyldihydrolipoyllysine + Thiamin diphosphate. Reaction R03270.
Step 3: [Dihydrolipoyllysine-residue acetyltransferase] S-acetyldihydrolipoyllysine => Acetyl-CoA + Enzyme N6-(dihydrolipoyl)lysine. Reaction R02569.
* Alternative to steps 1-3: Pyruvate => Acetyl-CoA. Pyruvate + CoA + NAD+ <=> Acetyl-CoA + CO2 + NADH + H+ (R00209, EC 1.2.1.104). Catalysed by dihydrolipoyl dehydrogenase: lpdA (E7745_10605). Alternatively: 2 Reduced ferredoxin + Acetyl-CoA + CO2 + 2 H+ <=> 2 Oxidized ferredoxin + Pyruvate + CoA (R01196, EC 1.2.7.1, 1.2.7.11). Catalysed by 2-oxoglutarate/2-oxoacid ferredoxin oxidoreductase subunit alpha: E7745_02215; pyruvate-ferredoxin/flavodoxin oxidoreductase: nifJ (E7745_02880), nifJ (E7745_11555). Alternatively: Pyruvate + CoA + Oxidized flavodoxin <=> Acetyl-CoA + CO2 + Reduced flavodoxin (R10866, EC 1.2.8.1). Catalysed by pyruvate-ferredoxin/flavodoxin oxidoreductase: nifJ.
Step 4: Enzyme N6-(dihydrolipoyl)lysine => Enzyme N6-(lipoyl)lysine. Enzyme N6-(dihydrolipoyl)lysine + NAD+ <=> Enzyme N6-(lipoyl)lysine + NADH + H+ (R07618, EC 1.8.1.4). Catalysed by dihydrolipoyl dehydrogenase: lpdA.

[Further reactions]
* N-Acetyl-L-glutamate => N-Acetyl-L-glutamate 5-phosphate. ATP + N-Acetyl-L-glutamate <=> ADP + N-Acetyl-L-glutamate 5-phosphate (R02649, EC 2.7.2.8). Catalysed by acetylglutamate kinase: argB (E7745_01785).
* Links 2-Oxoglutarate + L-Phenylalanine and L-Glutamate + Phenylpyruvate. L-Phenylalanine + 2-Oxoglutarate <=> Phenylpyruvate + L-Glutamate (R00694, EC 2.6.1.1). Catalysed by aspartate aminotransferase: E7745_01590.
* Links 2-Oxoglutarate + L-Tyrosine and L-Glutamate + 3-(4-Hydroxyphenyl)pyruvate. L-Tyrosine + 2-Oxoglutarate <=> 3-(4-Hydroxyphenyl)pyruvate + L-Glutamate (R00734, EC 2.6.1.1). Catalysed by aspartate aminotransferase: E7745_01590.
* 2-Oxoglutarate => Succinyl-CoA. 2 Reduced ferredoxin + Succinyl-CoA + CO2 + 2 H+ <=> 2 Oxidized ferredoxin + 2-Oxoglutarate + CoA (R01197, EC 1.2.7.11, 1.2.7.3). Catalysed by 2-oxoglutarate/2-oxoacid ferredoxin oxidoreductase subunit alpha: E7745_02215.
* 2-Oxoglutarate => Succinyl-CoA. 2-Oxoglutarate + CoA + NAD+ <=> Succinyl-CoA + CO2 + NADH + H+ (R08549, EC 1.2.1.105). Catalysed by dihydrolipoyl dehydrogenase: lpdA.
* 2-Oxoadipate => Glutaryl-CoA. 2-Oxoadipate + CoA + NAD+ <=> Glutaryl-CoA + CO2 + NADH + H+ (R01933, EC 1.2.1.-). Catalysed by dihydrolipoyl dehydrogenase: lpdA.
* 3-Methyl-2-oxobutanoic acid => 2-Methylpropanoyl-CoA. 3-Methyl-2-oxobutanoic acid + CoA + NAD+ <=> 2-Methylpropanoyl-CoA + CO2 + NADH + H+ (R01210, EC 1.2.1.25). Catalysed by dihydrolipoyl dehydrogenase: lpdA.
* 3-Methyl-2-oxobutanoic acid => 2-Methylpropanoyl-CoA. 3-Methyl-2-oxobutanoic acid + CoA + 2 Oxidized ferredoxin <=> 2-Methylpropanoyl-CoA + CO2 + 2 Reduced ferredoxin + H+ (R07160, EC 1.2.7.7). Catalysed by 2-oxoisovalerate ferredoxin oxidoreductase delta subunit: E7745_05455.
* (S)-3-Methyl-2-oxopentanoic acid => (S)-2-Methylbutanoyl-CoA. (S)-3-Methyl-2-oxopentanoic acid + CoA + NAD+ <=> (S)-2-Methylbutanoyl-CoA + CO2 + NADH + H+ (R03171, EC 1.2.1.25). Catalysed by dihydrolipoyl dehydrogenase: lpdA.
* (S)-3-Methyl-2-oxopentanoic acid => (S)-2-Methylbutanoyl-CoA. (S)-3-Methyl-2-oxopentanoic acid + CoA + 2 Oxidized ferredoxin <=> (S)-2-Methylbutanoyl-CoA + CO2 + 2 Reduced ferredoxin + H+ (R08567, EC 1.2.7.7). Catalysed by 2-oxoisovalerate ferredoxin oxidoreductase delta subunit: E7745_05455.
* Oxaloacetate <=> L-Aspartate. L-Aspartate + 2-Oxoglutarate <=> Oxaloacetate + L-Glutamate (R00355, EC 2.6.1.1). Catalysed by aspartate aminotransferase: E7745_01590.
* alpha-Isopropylmalate => (2R,3S)-3-Isopropylmalate. (2R,3S)-3-Isopropylmalate <=> alpha-Isopropylmalate (R10170, EC 4.2.1.33). Catalysed by 3-isopropylmalate/(R)-2-methylmalate dehydratase large subunit: leuC; 3-isopropylmalate/(R)-2-methylmalate dehydratase small subunit: leuD.
* (2R,3S)-3-Isopropylmalate => 4-Methyl-2-oxopentanoate. (2R,3S)-3-Isopropylmalate + NAD+ <=> 4-Methyl-2-oxopentanoate + CO2 + NADH + H+ (R10052, EC 1.1.1.85). Catalysed by 3-isopropylmalate dehydrogenase: leuB.
* 4-Methyl-2-oxopentanoate => 3-Methylbutanoyl-CoA. 4-Methyl-2-oxopentanoate + CoA + NAD+ <=> 3-Methylbutanoyl-CoA + CO2 + NADH + H+ (R01651, EC 1.2.1.25). Catalysed by dihydrolipoyl dehydrogenase: lpdA.
* 4-Methyl-2-oxopentanoate => 3-Methylbutanoyl-CoA. 4-Methyl-2-oxopentanoate + CoA + 2 Oxidized ferredoxin <=> 3-Methylbutanoyl-CoA + CO2 + 2 Reduced ferredoxin + H+ (R08566, EC 1.2.7.7). Catalysed by 2-oxoisovalerate ferredoxin oxidoreductase delta subunit: E7745_05455.
* 2-(2'-Methylthio)ethylmalic acid <=> 3-(2'-Methylthio)ethylmalic acid (R08620, EC 4.2.1.170). Catalysed by 3-isopropylmalate/(R)-2-methylmalate dehydratase large subunit: leuC.
* 2-(3'-Methylthio)propylmalic acid <=> 3-(3'-Methylthio)propylmalic acid (R08624, EC 4.2.1.170). Catalysed by 3-isopropylmalate/(R)-2-methylmalate dehydratase large subunit: leuC.
* 2-(4'-Methylthio)butylmalic acid <=> 3-(4'-Methylthio)butylmalic acid (R08628, EC 4.2.1.170). Catalysed by 3-isopropylmalate/(R)-2-methylmalate dehydratase large subunit: leuC.
* 2-(5'-Methylthio)pentylmalic acid <=> 3-(5'-Methylthio)pentylmalic acid (R08634, EC 4.2.1.170). Catalysed by 3-isopropylmalate/(R)-2-methylmalate dehydratase large subunit: leuC.
* 2-(6'-Methylthio)hexylmalic acid <=> 3-(6'-Methylthio)hexylmalic acid (R08641, EC 4.2.1.170). Catalysed by 3-isopropylmalate/(R)-2-methylmalate dehydratase large subunit: leuC.
* 2-(7'-Methylthio)heptylmalic acid <=> 3-(7'-Methylthio)heptylmalic acid (R08645, EC 4.2.1.170). Catalysed by 3-isopropylmalate/(R)-2-methylmalate dehydratase large subunit: leuC.

[Modules complete in this genome]
* Valine/isoleucine biosynthesis, pyruvate => valine / 2-oxobutanoate => isoleucine (M00019)
* Isoleucine biosynthesis, pyruvate => 2-oxobutanoate (M00535)
* Leucine biosynthesis, 2-oxoisovalerate => 2-oxoisocaproate (M00432)
* Pyruvate oxidation, pyruvate => acetyl-CoA (M00307)
